AGORA 1.03 Edwardsiella tarda ATCC 23685: Butanoate metabolism
Organism: Edwardsiella tarda ATCC 23685
4 reactions and 3 genes.

- Acetoacetyl-CoA + acetate <=> acetoacetate + Acetyl-CoA in the cytosol. Acetyl-CoA:acetoacetyl-CoA transferase, reversible, encoded by 500638.3.peg.1105 and 500638.3.peg.1106.
- acetate + Butanoyl-CoA <=> Acetyl-CoA + butyrate in the cytosol. Acetyl-CoA:butyrate-CoA transferase, reversible, encoded by 500638.3.peg.1105 and 500638.3.peg.1106.
- Flavin adenine dinucleotide oxidized + glutaryl-CoA(5-) + proton => crotonoyl-CoA(4-) + carbon dioxide + Flavin adenine dinucleotide reduced in the cytosol. glutaryl-CoA dehydrogenase, no gene assigned.
- Water + Nicotinamide adenine dinucleotide phosphate + Succinic semialdehyde <=> 2 proton + Nicotinamide adenine dinucleotide phosphate - reduced + Succinate in the cytosol. succinate-semialdehyde dehydrogenase (NADP), reversible, encoded by 500638.3.peg.609.

Genes: 500638.3.peg.1105, 500638.3.peg.1106, 500638.3.peg.609